Murein Biosynthesis in an organism or community that the file does not name
Subsystem of ST32115_grampos_2022gapclosed (jeremymchacon/comets_protocols), a genome-scale metabolic model of an organism or community that the file does not name. It holds 11 reactions and 7 genes.
The model file names no subsystems; reactions are grouped by the subsystem or pathway that their identifiers have in BiGG, VMH, KEGG or MetaCyc, so a group may be only a fragment of its pathway.

reaction | equation | compartment | EC | gene rule | PMID
MDDCP5pp: Murein D,D-carboxypeptidase (murein5p3p) (periplasm) | H2O + Two linked disacharide pentapeptide and tripeptide murein units (uncrosslinked, middle of chain) → D-Alanine + Two linked disacharide tetrapeptide and tripeptide murein units (uncrosslinked, middle of chain) | periplasm | 3.4.16.4 | G_ST2845482014 or ST2845482981 or ST2845489583 | -
MPTG: Murein polymerizing transglycosylase | 2 Undecaprenyl-diphospho-N-acetylmuramoyl-(N-acetylglucosamine)-L-ala-D-glu-meso-2,6-diaminopimeloyl-D-ala-D-ala [cytosol] → 2 H+ [cytosol] + 2 Undecaprenyl diphosphate [cytosol] + Two linked disacharide pentapeptide murein units (uncrosslinked, middle of chain) [periplasm] | several | - | G_ST2845482916 or ST2845487436 or ST2845487747 | -
MCTP1App: Murein crosslinking transpeptidase 1A:(A2pm->D-ala) (periplasm) | Two linked disacharide pentapeptide murein units (uncrosslinked, middle of chain) → D-Alanine + Two disacharide linked murein units, pentapeptide crosslinked tetrapeptide (A2pm->D-ala) (middle of chain) | periplasm | - | ST2845486973 | -
MDDCP1pp: Murein D,D-carboxypeptidase (murein5px4p) (periplasm) | H2O + Two disacharide linked murein units, pentapeptide crosslinked tetrapeptide (A2pm->D-ala) (middle of chain) → D-Alanine + Two disacharide linked murein units, tetrapeptide corsslinked tetrapeptide (A2pm->D-ala) (middle of chain) | periplasm | 3.4.16.4 | G_ST2845482014 or ST2845482981 or ST2845489583 | -
MCTP1Bpp: Murein crosslinking transpeptidase 1B:(A2pm->A2pm) (periplasm) | Two linked disacharide pentapeptide murein units (uncrosslinked, middle of chain) → D-Alanyl-D-alanine + Two disacharide linked murein units, pentapeptide corsslinked tripeptide (A2pm->A2pm) (middle of chain) | periplasm | - | ST2845486973 | -
MLDCP3App: Murein L,D-carboxypeptidase (murein5px3p) (periplasm) | H2O + Two disacharide linked murein units, pentapeptide corsslinked tripeptide (A2pm->A2pm) (middle of chain) → D-Alanyl-D-alanine + Two disacharide linked murein units, tripeptide crosslinked tripeptide (A2pm->A2pm) (middle of chain) | periplasm | 3.4.17.13 | - | -
MDDCP3pp: Murein D,D-carboxypeptidase (murein5p5p) (periplasm) | H2O + Two linked disacharide pentapeptide murein units (uncrosslinked, middle of chain) → D-Alanine + Two linked disacharide pentapeptide and tetrapeptide murein units (uncrosslinked, middle of chain) | periplasm | 3.4.16.4 | G_ST2845482014 or ST2845482981 or ST2845489583 | -
MDDCP4pp: Murein D,D-carboxypeptidase (murein5p4p) (periplasm) | H2O + Two linked disacharide pentapeptide and tetrapeptide murein units (uncrosslinked, middle of chain) → D-Alanine + Two linked disacharide tetrapeptide murein units (uncrosslinked, middle of chain) | periplasm | 3.4.16.4 | G_ST2845482014 or ST2845482981 or ST2845489583 | -
MPTG2: Murein polymerizing transglycosylase 2 (three linked units) | Undecaprenyl-diphospho-N-acetylmuramoyl-(N-acetylglucosamine)-L-ala-D-glu-meso-2,6-diaminopimeloyl-D-ala-D-ala [cytosol] + Two linked disacharide pentapeptide murein units (uncrosslinked, middle of chain) [periplasm] → H+ [cytosol] + Undecaprenyl diphosphate [cytosol] + Three linked disacharide pentapeptide murein units (uncrosslinked, middle of chain) [periplasm] | several | - | ST2845487747 | -
MCTP2App: Murein crosslinking transpeptidase 1A:(A2pm->D-ala) (periplasm) | Three linked disacharide pentapeptide murein units (uncrosslinked, middle of chain) → 2 D-Alanine + Three disacharide linked murein units (pentapeptide crosslinked tetrapeptide (A2pm->D-ala) tetrapeptide corsslinked tetrapeptide (A2pm->D-ala)) (middle of chain) | periplasm | - | ST2845486973 | -
MDDCP2pp: Murein D,D-carboxypeptidase (murein5px4px4p) (periplasm) | H2O + Three disacharide linked murein units (pentapeptide crosslinked tetrapeptide (A2pm->D-ala) tetrapeptide corsslinked tetrapeptide (A2pm->D-ala)) (middle of chain) → D-Alanine + Three disacharide linked murein units (tetrapeptide crosslinked tetrapeptide (A2pm->D-ala) & tetrapeptide corsslinked tetrapeptide (A2pm->D-ala)) (middle of chain) | periplasm | 3.4.16.4 | G_ST2845482014 or ST2845482981 or ST2845489583 | -

Genes: ST2845486973, G_ST2845482014, ST2845482981, ST2845489583, G_ST2845482916, ST2845487436, ST2845487747